One subsystem of Lactobacillus brevis AG48 (Tjmoutinho/Lactobacillus), a genome-scale metabolic model of Levilactobacillus brevis AG48: 10 reactions and 8 genes.
The model file names no subsystems; reactions are grouped by the subsystem or pathway that their identifiers have in BiGG, VMH, KEGG or MetaCyc, so a group may be only a fragment of its pathway.

1. N-Ribosylnicotinamide:orthophosphate ribosyltransferase, EC 2.4.2.1
   Phosphate + N-Ribosylnicotinamide <-> H+ + Nicotinamide + Ribose 1-phosphate  (cytosol)
   Genes: 1384064_._3_._peg_._1935

2. Nicotinamide amidohydrolase, EC 3.5.1.19, 3.5.1.4
   H2O + Nicotinamide -> NH3 + Niacin  (cytosol)
   Genes: 1384064_._3_._peg_._999

3. Nicotinate D-ribonucleoside:orthophosphate ribosyltransferase, EC 2.4.2.1
   Phosphate + Nicotinate D-ribonucleoside <-> H+ + Niacin + Ribose 1-phosphate  (cytosol)
   Genes: 1384064_._3_._peg_._1935

4. Nicotinate D-ribonucleotide:diphosphate phosphoribosyltransferase, EC 2.4.2.11
   PPi + Nicotinate ribonucleotide <-> PRPP + Niacin  (cytosol)
   Genes: 1384064_._3_._peg_._691

5. Nicotinate-nucleotide:pyrophosphate phosphoribosyltransferase (carboxylating), EC 2.4.2.19
   H+ + PRPP + Quinolinate -> CO2 + PPi + Nicotinate ribonucleotide  (cytosol)
   Genes: 1384064_._3_._peg_._1897

6. ATP:nicotinamide-nucleotide adenylyltransferase, EC 2.7.7.1, 2.7.7.18
   ATP + Nicotinate ribonucleotide <-> PPi + Deamido-NAD  (cytosol)
   Genes: 1384064_._3_._peg_._330 or 1384064_._3_._peg_._330

7. deamido-NAD+:ammonia ligase (AMP-forming), EC 6.3.1.5, 6.3.5.1
   ATP + NH3 + Deamido-NAD -> NAD + PPi + AMP + 2 H+  (cytosol)
   Genes: 1384064_._3_._peg_._690

8. ATP:N-ribosylnicotinamide 5'-phosphotransferase, EC 2.7.1.22
   ATP + N-Ribosylnicotinamide <-> ADP + H+ + Nicotinamide ribonucleotide  (cytosol)
   Genes: 1384064_._3_._peg_._2176

9. ATP:nicotinamide-nucleotide adenylyltransferase, EC 2.7.7.1, 2.7.7.18
   ATP + Nicotinamide ribonucleotide <-> NAD + PPi  (cytosol)
   Genes: 1384064_._3_._peg_._330

10. ATP:NAD+ 2'-phosphotransferase, EC 2.7.1.23
   ATP + NAD <-> NADP + ADP + H+  (cytosol)
   Genes: 1384064_._3_._peg_._2035

Genes: 1384064_._3_._peg_._1897, 1384064_._3_._peg_._999, 1384064_._3_._peg_._330, 1384064_._3_._peg_._1935, 1384064_._3_._peg_._691, 1384064_._3_._peg_._2176, 1384064_._3_._peg_._2035, 1384064_._3_._peg_._690

Subsystem: Nicotinate and nicotinamide metabolism